Alternate Carbon Metabolism in Staphylococcus pseudintermedius HKU10 03
Subsystem of EMBL GEMs Staphylococcus pseudintermedius HKU10 03, a genome-scale metabolic model of Staphylococcus pseudintermedius HKU10 03. It holds 64 reactions and 50 genes.
The model file names no subsystems; reactions are grouped by the subsystem or pathway that their identifiers have in BiGG, VMH, KEGG or MetaCyc, so a group may be only a fragment of its pathway.

reaction | equation | compartment | EC | gene rule | PMID
12PPDt: S-Propane-1,2-diol facilitated transport | (S)-Propane-1,2-diol [extracellular space] <=> (S)-Propane-1,2-diol [cytosol] | several | - | - | -
2DGLCNRx: 2-dehydro-D-gluconate reductase (NADH) | H+ + NADH + 2-Dehydro-D-gluconate => D-Gluconate + NAD+ | cytosol | - | WP_014614430.1 | -
GNK: Gluconokinase | ATP + D-Gluconate => 6-Phospho-D-gluconate + ADP + H+ | cytosol | 2.7.1.12 | gntK [WP_014613430_1] | -
2DGLCNRy: 2-dehydro-D-gluconate reductase (NADPH) | H+ + NADPH + 2-Dehydro-D-gluconate => D-Gluconate + NADP+ | cytosol | 1.1.1.215 | WP_014614430.1 | -
ACNML: N-Acetylneuraminate lyase | N-Acetylneuraminate => N-Acetyl-D-mannosamine + Pyruvate | cytosol | 4.1.3.3 | P3U61_RS02380 [WP_014613175_1] or WP_015728999.1 | -
AMANK: N-acetyl-D-mannosamine kinase | N-Acetyl-D-mannosamine + ATP => N-Acetyl-D-mannosamine 6-phosphate + ADP + H+ | cytosol | 2.7.1.60 | WP_014614498.1 or P3U61_RS02390 [WP_015729533_1] | -
AMANAPEr: N-acetylmannosamine 6-phosphate epimerase | N-Acetyl-D-mannosamine 6-phosphate <=> N-Acetyl-D-glucosamine 6-phosphate | cytosol | 5.1.3.9 | WP_015728633.1 | -
AGDC: N-acetylglucosamine-6-phosphate deacetylase | N-Acetyl-D-glucosamine 6-phosphate + H2O => Acetate + D-Glucosamine 6-phosphate | cytosol | 3.5.1.25 | WP_014612765.1 | -
G6PDA: Glucosamine-6-phosphate deaminase | D-Glucosamine 6-phosphate + H2O => D-Fructose 6-phosphate + Ammonium | cytosol | 3.5.99.6 | WP_014613531.1 or WP_015728634.1 | -
F6PP: D-fructose 6-phosphate phosphatase | D-Fructose 6-phosphate + H2O => D-Fructose + Phosphate | cytosol | - | P3U61_RS06995 [WP_014613997_1] or WP_015728875.1 | -
HEX7: Hexokinase (D-fructose:ATP) | ATP + D-Fructose => ADP + D-Fructose 6-phosphate + H+ | cytosol | 2.7.1.4 | WP_014613410.1 | -
M1PD: Mannitol-1-phosphate 5-dehydrogenase | D-Mannitol 1-phosphate + NAD+ <=> D-Fructose 6-phosphate + H+ + NADH | cytosol | 1.1.1.17 | WP_015729469.1 | -
MAN6PI: Mannose-6-phosphate isomerase | D-Mannose 6-phosphate <=> D-Fructose 6-phosphate | cytosol | 5.3.1.8 | WP_015729459.1 | -
ADNUC: Adenosine hydrolase | Adenosine + H2O => Adenine + D-Ribose | cytosol | 3.2.2.8 | WP_015728941.1 | -
RBK: Ribokinase | ATP + D-Ribose => ADP + H+ + Alpha-D-Ribose 5-phosphate | cytosol | 2.7.1.15 | rbsK [WP_041614892_1] | -
PPM: Phosphopentomutase | Alpha-D-Ribose 1-phosphate <=> Alpha-D-Ribose 5-phosphate | cytosol | 5.4.2, 5.4.2.2, 5.4.2.7 | deoB [WP_014612904_1] | -
R5PP: Ribose 5-phosphate phosphatase | H2O + Alpha-D-Ribose 5-phosphate => Phosphate + D-Ribose | cytosol | - | P3U61_RS06995 [WP_014613997_1] or WP_015728875.1 | -
ALCD1: Alcohol dehydrogenase (methanol) | Methanol + NAD+ <=> Formaldehyde + H+ + NADH | cytosol | 1.1.1.244 | P3U61_RS00680 [WP_014612796_1] | -
ARABDI: L-fucose isomerase | D Arabinose <=> D-Ribulose | cytosol | 5.3.1.3 | WP_015729061.1 | -
ARAI: L-arabinose isomerase | L-Arabinose <=> L-Ribulose | cytosol | 5.3.1.4 | - | -
RBK_L1: L-ribulokinase (L-ribulose) | ATP + L-Ribulose => ADP + H+ + L-Ribulose 5-phosphate | cytosol | 2.7.1.16 | WP_015729756.1 | -
RBP4E: L-ribulose-phosphate 4-epimerase | L-Ribulose 5-phosphate <=> D-Xylulose 5-phosphate | cytosol | 5.1.3.4 | WP_014613576.1 | -
ARGDr: Arginine deiminase | L-Arginine + H2O => L-Citrulline + Ammonium | cytosol | 3.5.3.6 | arcA [WP_014612719_1] | -
ASCBPL: L-ascorbate 6-phosphate lactonase | L-ascorbate-6-phosphate + H2O => 3-keto-L-gulonate-6-phosphate + H+ | cytosol | 3.1.1.- | WP_014613570.1 | -
KG6PDC: 3-keto-L-gulonate 6-phosphate decarboxylase | 3-keto-L-gulonate-6-phosphate + H+ => CO2 + L-Xylulose 5-phosphate | cytosol | 4.1.1.85 | WP_015729352.1 | -
X5PL3E: L-xylulose 5-phosphate 3-epimerase | L-Xylulose 5-phosphate => L-Ribulose 5-phosphate | cytosol | 5.1.3.22 | WP_014613576.1 or WP_015729351.1 | -
BUTAFDOR: Butyraldehyde:ferredoxin oxidoreductase | Butanal + H2O + Ferredoxin (oxidized form 4:2) <=> Butyrate (n-C4:0) + 3 H+ + Ferredoxin (reduced form 4:2) | cytosol | - | - | -
VOR1b: 4-methyl-2-oxopentaoate dehydrogenase (ferredoxin) | 4-Methyl-2-oxopentanoate + CoA + Ferredoxin (oxidized form 4:2) <=> CO2 + H+ + Isovaleryl-CoA + Ferredoxin (reduced form 4:2) | cytosol | - | - | -
VOR2b: 3-methyl-2-oxobutanoate dehydrogenase (ferredoxin) | 3-Methyl-2-oxobutanoate + CoA + Ferredoxin (oxidized form 4:2) <=> CO2 + H+ + Isobutyryl-CoA + Ferredoxin (reduced form 4:2) | cytosol | - | - | -
VOR3b: 3-methyl-2-oxopentanoate dehydrogenase (ferredoxin) | (S)-3-Methyl-2-oxopentanoate + CoA + Ferredoxin (oxidized form 4:2) <=> CO2 + H+ + 2-Methylbutanoyl-CoA + Ferredoxin (reduced form 4:2) | cytosol | - | - | -
CYTDH: Cytidine hydrolase | Cytidine + H2O => Cytosine + D-Ribose | cytosol | 3.2.2.8 | WP_015728941.1 or WP_015729706.1 | -
DRBK: Deoxyribokinase | ATP + Deoxyribose => 2-Deoxy-D-ribose 5-phosphate + ADP + H+ | cytosol | 2.7.1.15 | rbsK [WP_041614892_1] | -
DRPA: Deoxyribose-phosphate aldolase | 2-Deoxy-D-ribose 5-phosphate => Acetaldehyde + Glyceraldehyde 3-phosphate | cytosol | 4.1.2.4 | deoC [WP_014612903_1] | -
ALDD2x: Aldehyde dehydrogenase (acetaldehyde, NAD) | Acetaldehyde + H2O + NAD+ => Acetate + 2 H+ + NADH | cytosol | 1.2.1.5 | P3U61_RS01760 [WP_014613032_1] and P3U61_RS04040 [WP_014613439_1] | -
TGBPA: Tagatose-bisphosphate aldolase | D-Tagatose 1,6-biphosphate <=> Dihydroxyacetone phosphate + Glyceraldehyde 3-phosphate | cytosol | 4.1.2.40 | WP_015729497.1 | -
ALKP: Alkaline phosphatase | Dihydroxyacetone phosphate + H2O => Dihydroxyacetone + Phosphate | cytosol | 3.1.3.2 | WP_015729697.1 | -
G3PD2: Glycerol-3-phosphate dehydrogenase (NADP) | Glycerol 3-phosphate + NADP+ <=> Dihydroxyacetone phosphate + H+ + NADPH | cytosol | 1.1.1.94 | P3U61_RS06425 [WP_014613884_1] | -
PPM2: Phosphopentomutase 2 (deoxyribose) | 2-Deoxy-D-ribose 1-phosphate <=> 2-Deoxy-D-ribose 5-phosphate | cytosol | 5.4.2.7 | deoB [WP_014612904_1] | -
FFSD: Beta-fructofuranosidase | H2O + Sucrose 6-phosphate => D-Fructose + D-Glucose 6-phosphate | cytosol | 3.2.1.26 | WP_014613409.1 | -
PGMT: Phosphoglucomutase | D-Glucose 1-phosphate <=> D-Glucose 6-phosphate | cytosol | 5.4.2.5 | glmM [WP_014613289_1] | -
TRE6PS: Alpha,alpha-trehalose-phosphate synthase (UDP-forming) | D-Glucose 6-phosphate + UDPglucose => H+ + Alpha,alpha'-Trehalose 6-phosphate + UDP | cytosol | 2.4.1.15 | - | -
TRE6PH: Trehalose-6-phosphate hydrolase | H2O + Alpha,alpha'-Trehalose 6-phosphate => D-Glucose 6-phosphate + D-Glucose | cytosol | 3.2.1.93 | WP_015728584.1 | -
FRUK: Fructose-1-phosphate kinase | ATP + D-Fructose 1-phosphate => ADP + D-Fructose 1,6-bisphosphate + H+ | cytosol | 2.7.1.56 | WP_015728728.1 | -
GALS3: A-galactosidase (melibiose) | H2O + Melibiose => D-Galactose + D-Glucose | cytosol | 3.2.1.22 | - | -
GALKr: Galactokinase | ATP + D-Galactose <=> ADP + Alpha-D-Galactose 1-phosphate + H+ | cytosol | 2.7.1.6 | WP_015729528.1 | -
UGLT: UDPglucose--hexose-1-phosphate uridylyltransferase | Alpha-D-Galactose 1-phosphate + UDPglucose <=> D-Glucose 1-phosphate + UDPgalactose | cytosol | 2.7.7.12 | - | -
UDPG4E: UDPglucose 4-epimerase | UDPglucose <=> UDPgalactose | cytosol | 5.1.3.2 | WP_015729527.1 | -
GLCRD: Glucarate dehydratase | D-Glucarate => 5-Dehydro-4-deoxy-D-glucarate + H2O | cytosol | 4.2.1.40 | - | -
GLCRAL: 5-dehydro-4-deoxyglucarate aldolase | 5-Dehydro-4-deoxy-D-glucarate => 2-Hydroxy-3-oxopropanoate + Pyruvate | cytosol | 4.1.2.20 | WP_015728694.1 | -
HPYRI: Hydroxypyruvate isomerase | Hydroxypyruvate <=> 2-Hydroxy-3-oxopropanoate | cytosol | 5.3.1.22 | - | -
GLTPD: Galactitol-1-phosphate dehydrogenase | Galactitol 1-phosphate + NAD+ <=> H+ + NADH + D-Tagatose 6-phosphate | cytosol | 1.1.1.251, 1.1.1. | P3U61_RS00570 [WP_014612773_1] | -
PFK_2: Phosphofructokinase | ATP + D-Tagatose 6-phosphate => ADP + H+ + D-Tagatose 1,6-biphosphate | cytosol | 2.7.1.56 | P3U61_RS00495 [WP_014612758_1] | -
HPYRRx: Hydroxypyruvate reductase (NADH) | H+ + Hydroxypyruvate + NADH => (R)-Glycerate + NAD+ | cytosol | 1.1.1.81 | WP_014614430.1 or WP_015729541.1 | -
HPYRRy: Hydroxypyruvate reductase (NADPH) | H+ + Hydroxypyruvate + NADPH => (R)-Glycerate + NADP+ | cytosol | 1.1.1.81 | WP_014614430.1 | -
INOSR: Ketoinositol reductase | Myo-Inositol + NADP+ <=> H+ + NADPH + 2-Inosose | cytosol | - | WP_015729786.1 | -
LACZ: B-galactosidase | H2O + Lactose => D-Galactose + D-Glucose | cytosol | 3.2.1.23 | WP_015729707.1 | -
PGLYCP: Phosphoglycolate phosphatase | 2-Phosphoglycolate + H2O => Glycolate + Phosphate | cytosol | 3.1.3.18 | P3U61_RS10355 [WP_014614661_1] or WP_015728622.1 or WP_015729554.1 | -
PMANM: Phosphomannomutase | D-Mannose 1-phosphate <=> D-Mannose 6-phosphate | cytosol | 5.4.2.8 | WP_080552892.1 | -
MN6PP: Mannose 6-phosphate phosphatase | H2O + D-Mannose 6-phosphate => D-Mannose + Phosphate | cytosol | - | P3U61_RS06995 [WP_014613997_1] or WP_015728875.1 | -
HEX4: Hexokinase (D-mannose:ATP) | ATP + D-Mannose => ADP + H+ + D-Mannose 6-phosphate | cytosol | 2.7.1.7 | - | -
SUCR: Sucrose hydrolyzing enzyme | H2O + Sucrose => D-Fructose + D-Glucose | cytosol | 3.2.1.48 | WP_014613409.1 | -
URIH: Uridine hydrolase | H2O + Uridine => D-Ribose + Uracil | cytosol | 3.2.2.3 | WP_015728941.1 or WP_015729706.1 | -
G3PT: Glycerol-3-phosphatase | Glycerol 3-phosphate + H2O => Glycerol + Phosphate | cytosol | 3.1.3.21 | P3U61_RS06995 [WP_014613997_1] or WP_015728875.1 | -
GLYK: Glycerol kinase | ATP + Glycerol => ADP + Glycerol 3-phosphate + H+ | cytosol | 2.7.1.30 | glpK [WP_014614030_1] | -

Genes: WP_014614430.1, P3U61_RS02380, WP_015728999.1, WP_015728941.1, WP_014612765.1, P3U61_RS00680, P3U61_RS01760, P3U61_RS04040, WP_015729697.1, WP_015728633.1, WP_014614498.1, P3U61_RS02390, WP_015729061.1, arcA, WP_014613570.1, WP_015729706.1, rbsK, deoC, P3U61_RS06995, WP_015728875.1, WP_014613409.1, WP_015728728.1, P3U61_RS06425, WP_014613531.1, WP_015728634.1, WP_015729528.1, WP_015728694.1, P3U61_RS00570, glpK, gntK, WP_014613410.1, WP_015729541.1, WP_015729786.1, WP_015729352.1, WP_015729707.1, WP_015729469.1, WP_015729459.1, P3U61_RS00495, P3U61_RS10355, WP_015728622.1, WP_015729554.1, glmM, WP_080552892.1, deoB, WP_015729756.1, WP_014613576.1, WP_015729497.1, WP_015728584.1, WP_015729527.1, WP_015729351.1